Lactobacillus sakei strain wikim 22 (Tjmoutinho/Lactobacillus): Phenylalanine, tyrosine and tryptophan biosynthesis
Organism: Latilactobacillus sakei
4 reactions and 4 genes.
The model file names no subsystems; reactions are grouped by the subsystem or pathway that their identifiers have in BiGG, VMH, KEGG or MetaCyc, so a group may be only a fragment of its pathway.

reaction | equation | compartment | EC | gene rule | PMID
rxn01739_c: ATP:shikimate 3-phosphotransferase | ATP + Shikimate <=> ADP + H+ + 3-phosphoshikimate | cytosol | 2.7.1.71 | 1599_._17_._peg_._1573 | -
rxn01740_c: Shikimate:NADP+ 3-oxidoreductase | NADP + Shikimate <=> NADPH + H+ + 3-Dehydroshikimate | cytosol | 1.1.1.25, 1.1.1.282 | 1599_._17_._peg_._1576 | -
rxn01332_c: Phosphoenolpyruvate:D-erythrose-4-phosphate C-(1-carboxyvinyl)transferase (phosphate hydrolysing, 2-carboxy-2-oxoethyl-forming) | H2O + Phosphoenolpyruvate + D-Erythrose4-phosphate => Phosphate + DAHP | cytosol | 2.5.1.54, 4.1.2.15 | 1599_._17_._peg_._1575 | -
rxn02212_c: 2-Dehydro-3-deoxy-D-arabino-heptonate 7-phosphate phosphate-lyase (cyclyzing) | DAHP => Phosphate + 5-Dehydroquinate | cytosol | 4.2.3.4 | 1599_._17_._peg_._1574 | -